Fatty Acid Metabolism in Corynebacterium argentoratense DSM 44202
Subsystem of EMBL GEMs Corynebacterium argentoratense DSM 44202, a genome-scale metabolic model of Corynebacterium argentoratense DSM 44202. It holds 7 reactions and 1 gene.
The model file names no subsystems; reactions are grouped by the subsystem or pathway that their identifiers have in BiGG, VMH, KEGG or MetaCyc, so a group may be only a fragment of its pathway.

reaction | equation | compartment | EC | gene rule | PMID
Palmitoyl CoA desaturase  n C160CoA   n C161CoA | H+ + NADPH + O2 + Palmitoyl-CoA (n-C16:0CoA) => 2 H2O + Hexadecenoyl-CoA (n-C16:1CoA) + NADP+ | cytosol | 1.14.19.1 | CARG_RS01840 | -
Fatty acid oxidation (tetradecanoate) | ATP + 7 CoA + 6 FAD + 6 H2O + 6 NAD+ + Tetradecanoate (n-C14:0) => 7 Acetyl-CoA + AMP + 6 FADH2 + 6 H+ + 6 NADH + Diphosphate | cytosol | - | - | -
FAO11 | ATP + 8 CoA + 6 FAD + 7 H2O + Hexadecenoate (n-C16:1) + 7 NAD+ => 8 Acetyl-CoA + AMP + 6 FADH2 + 7 H+ + 7 NADH + Diphosphate | cytosol | - | - | -
Fatty acid synthase  n C120 | Decanoate (n-C10:0) + 3 H+ + Malonyl-CoA + 2 NADPH => CO2 + CoA + Dodecanoate (n-C12:0) + H2O + 2 NADP+ | cytosol | 2.3.1.85 | - | -
Fatty acid synthase  n C181 | 4 H+ + Hexadecanoate (n-C16:0) + Malonyl-CoA + 3 NADPH + O2 => CO2 + CoA + 3 H2O + 3 NADP+ + Octadecenoate (n-C18:1) | cytosol | - | - | -
FAS200 | 3 H+ + Malonyl-CoA + 2 NADPH + Octadecanoate (n-C18:0) => CO2 + CoA + H2O + 2 NADP+ + Arachidic acid | cytosol | - | - | -
PLCD | H2O + Phosphatidyl 1D myo inositol => 1,2-Diacyl-sn-glycerol (dihexadecanoyl, n-C16:0) + H+ + 1D-myo-Inositol 1-phosphate | cytosol | - | - | -